Lactobacillus plantarum strain TISTR875 (Tjmoutinho/Lactobacillus): Phosphonate and phosphinate metabolism
Organism: Lactiplantibacillus plantarum
3 reactions and 3 genes.
The model file names no subsystems; reactions are grouped by the subsystem or pathway that their identifiers have in BiGG, VMH, KEGG or MetaCyc, so a group may be only a fragment of its pathway.

1. CTP:ethanolamine-phosphate cytidylyltransferase, EC 2.7.7.14
   CTP + Ciliatine ⇌ PPi + H+ + CMPciliatine  (cytosol)
   Genes: 1590_._348_._peg_._589

2. (2-Aminoethyl)phosphonate:pyruvate aminotransferase, EC 2.6.1.37
   Pyruvate + Ciliatine ⇌ L-Alanine + Phosphonoacetaldehyde  (cytosol)
   Genes: 1590_._348_._peg_._81

3. 2-Phosphonoacetaldehyde phosphonohydrolase, EC 3.11.1.1
   H2O + Phosphonoacetaldehyde → Phosphate + H+ + Acetaldehyde  (cytosol)
   Genes: 1590_._348_._peg_._82

Genes: 1590_._348_._peg_._589, 1590_._348_._peg_._82, 1590_._348_._peg_._81